Purine metabolism in Saccharomonospora viridis DSM 43017
Subsystem of KBase model GCF_000023865.1, a genome-scale metabolic model of Saccharomonospora viridis DSM 43017. It holds 50 reactions and 40 genes.
The model file names no subsystems; reactions are grouped by the subsystem or pathway that their identifiers have in BiGG, VMH, KEGG or MetaCyc, so a group may be only a fragment of its pathway.

reaction | equation | compartment | EC | gene rule | PMID
ATP:AMP phosphotransferase | ATP + AMP + H+ <-> 2 ADP | cytosol | 2.7.4.3 | SVIR_RS02065 | -
1-(5-Phospho-D-ribosyl)-5-amino-4-imidazolecarboxylate carboxy-lyase | H+ + 5'-Phosphoribosyl-4-carboxy-5-aminoimidazole -> CO2 + AIR | cytosol | 4.1.1.21 | (SVIR_RS02955 and SVIR_RS02960) or SVIR_RS02955 or SVIR_RS02960 | -
2-(Formamido)-N1-(5-phosphoribosyl)acetamidine cyclo-ligase (ADP-forming) | ATP + 5'-Phosphoribosylformylglycinamidine <-> ADP + Phosphate + H+ + AIR | cytosol | 6.3.3.1 | SVIR_RS18555 | -
rxn04457 | 5-Hydroxy-2-oxo-4-ureido-2,5-dihydro-1H-imidazole-5-carboxylate -> CO2 + (R)-Allantoin | cytosol | - | - | -
Adenosine ribohydrolase | H2O + Adenosine <-> D-Ribose + Adenine | cytosol | 3.2.2.1, 3.2.2.7, 3.2.2.8 | SVIR_RS13870 | -
Xanthosine ribohydrolase | H2O + Xanthosine <-> D-Ribose + XAN | cytosol | 3.2.2.1, 3.2.2.8 | SVIR_RS13870 | -
Inosine ribohydrolase | H2O + Inosine <-> D-Ribose + HYXN | cytosol | 3.2.2.1, 3.2.2.2, 3.2.2.8 | SVIR_RS13870 | -
Guanosine ribohydrolase | H2O + Guanosine <-> D-Ribose + Guanine | cytosol | 3.2.2.1, 3.2.2.8 | SVIR_RS13870 | -
guanosine:phosphate alpha-D-ribosyltransferase | Phosphate + Guanosine <-> Guanine + Ribose 1-phosphate | cytosol | 2.4.2.1, 2.4.2.15 | SVIR_RS02760 | -
GMP:diphosphate 5-phospho-alpha-D-ribosyltransferase | PRPP + Guanine -> PPi + H+ + GMP | cytosol | 2.4.2.22, 2.4.2.7, 2.4.2.8 | SVIR_RS17485 | -
ATP:GMP phosphotransferase | ATP + H+ + GMP <-> ADP + GDP | cytosol | 2.7.4.8 | SVIR_RS07605 | -
Deoxyguanosine:orthophosphate ribosyltransferase | Phosphate + Deoxyguanosine <-> Guanine + deoxyribose-1-phosphate | cytosol | 2.4.2.1, 2.4.2.4 | SVIR_RS02760 | -
Deoxyadenosine:orthophosphate ribosyltransferase | Phosphate + Deoxyadenosine <-> Adenine + deoxyribose-1-phosphate | cytosol | 2.4.2.1 | SVIR_RS02760 | -
AMP:diphosphate phospho-D-ribosyltransferase | PRPP + Adenine -> PPi + AMP + H+ | cytosol | 2.4.2.7, 2.4.2.8 | SVIR_RS07355 | -
Adenosine:phosphate alpha-D-ribosyltransferase | Phosphate + Adenosine <-> Adenine + Ribose 1-phosphate | cytosol | 2.4.2.1 | SVIR_RS02760 | -
inosine:phosphate alpha-D-ribosyltransferase | Phosphate + Inosine <-> HYXN + Ribose 1-phosphate | cytosol | 2.4.2.1, 2.4.2.15 | SVIR_RS02760 | -
IMP:diphosphate phospho-D-ribosyltransferase | PRPP + HYXN -> PPi + H+ + IMP | cytosol | 2.4.2.8 | SVIR_RS17485 | -
IMP:L-aspartate ligase (GDP-forming) | GTP + L-Aspartate + IMP -> Phosphate + GDP + 2 H+ + Adenylosuccinate | cytosol | 6.3.4.4 | SVIR_RS18715 | -
N6-(1,2-dicarboxyethyl)AMP AMP-lyase (fumarate-forming) | Adenylosuccinate <-> AMP + Fumarate | cytosol | 4.3.2.2 | SVIR_RS18640 | -
1-(5'-Phosphoribosyl)-5-amino-4-(N-succinocarboxamide)-imidazole AMP-lyase | SAICAR <-> H+ + Fumarate + AICAR | cytosol | 4.3.2.2 | SVIR_RS18640 | -
10-Formyltetrahydrofolate:5'-phosphoribosyl-5-amino-4-imidazolecarboxamide formyltransferase | 10-Formyltetrahydrofolate + AICAR <-> Tetrahydrofolate + FAICAR | cytosol | 2.1.2.3 | SVIR_RS02445 | -
10-Formyltetrahydrofolate:5'-phosphoribosylglycinamide formyltransferase | 10-Formyltetrahydrofolate + GAR <-> H+ + Tetrahydrofolate + N-Formyl-GAR | cytosol | 2.1.2.2 | SVIR_RS02440 | -
5'-Phosphoribosylformylglycinamide:L-glutamine amido-ligase (ADP-forming) | H2O + ATP + L-Glutamine + N-Formyl-GAR -> ADP + Phosphate + L-Glutamate + H+ + 5'-Phosphoribosylformylglycinamidine | cytosol | 6.3.5.3 | SVIR_RS18610 and SVIR_RS18615 and SVIR_RS18620 | -
IMP 1,2-hydrolase (decyclizing) | H2O + IMP <-> FAICAR | cytosol | 2.1.2.3, 3.5.4.10 | SVIR_RS02445 | -
IMP:NAD+ oxidoreductase | H2O + NAD + IMP <-> NADH + H+ + XMP | cytosol | 1.1.1.205 | SVIR_RS08510 and SVIR_RS02330 and SVIR_RS15430 | -
Xanthosine-5'-phosphate:L-glutamine amido-ligase (AMP-forming) | H2O + ATP + L-Glutamine + XMP -> PPi + AMP + L-Glutamate + 3 H+ + GMP | cytosol | 6.3.5.2 | SVIR_RS02345 | -
hypoxanthine:NAD+ oxidoreductase | H2O + NAD + HYXN <-> NADH + H+ + XAN | cytosol | 1.17.1.4 | SVIR_RS13255 | -
xanthine:NAD+ oxidoreductase | H2O + NAD + XAN -> NADH + H+ + Urate | cytosol | 1.1.1.204, 1.17.1.4 | SVIR_RS13255 | -
XMP:pyrophosphate phosphoribosyltransferase | PRPP + XAN -> PPi + H+ + XMP | cytosol | 2.4.2.22, 2.4.2.8 | SVIR_RS17485 | -
Xanthosine:orthophosphate ribosyltransferase | Phosphate + Xanthosine <-> XAN + Ribose 1-phosphate | cytosol | 2.4.2.-, 2.4.2.1 | SVIR_RS02760 | -
Deoxyinosine:orthophosphate ribosyltransferase | Phosphate + Deoxyinosine <-> HYXN + deoxyribose-1-phosphate | cytosol | 2.4.2.1, 2.4.2.4 | SVIR_RS02760 | -
5-phosphoribosylamine:diphosphate phospho-alpha-D-ribosyltransferase (glutamate-amidating) | H2O + L-Glutamine + PRPP -> PPi + L-Glutamate + H+ + 5-Phosphoribosylamine | cytosol | 2.4.2.14 | SVIR_RS18560 | -
5-Phospho-D-ribosylamine:glycine ligase (ADP-forming) | ATP + Glycine + 5-Phosphoribosylamine -> ADP + Phosphate + H+ + GAR | cytosol | 6.3.4.13 | SVIR_RS18705 | -
ATP:GDP phosphotransferase | ATP + GDP <-> ADP + GTP | cytosol | 2.7.4.6 | SVIR_RS06050 | -
ATP:(d)GMP phosphotransferase | ATP + H+ + dGMP <-> ADP + dGDP | cytosol | 2.7.4.12, 2.7.4.8 | SVIR_RS07605 | -
ATP:dGDP phosphotransferase | ATP + dGDP <-> ADP + dGTP | cytosol | 2.7.4.6 | SVIR_RS06050 | -
dGTP triphosphohydrolase | H2O + dGTP <-> Deoxyguanosine + Triphosphate | cytosol | 3.1.5.1 | SVIR_RS06730 and SVIR_RS07930 | -
1-(5-Phosphoribosyl)-5-amino-4-carboxyimidazole:L-aspartate ligase (ADP-forming) | ATP + L-Aspartate + 5'-Phosphoribosyl-4-carboxy-5-aminoimidazole -> ADP + Phosphate + H+ + SAICAR | cytosol | 6.3.2.6 | SVIR_RS04050 | -
ATP:IDP phosphotransferase | ATP + IDP <-> ADP + ITP | cytosol | 2.7.4.6 | SVIR_RS06050 | -
ADPribose ribophosphohydrolase | H2O + ADPribose -> AMP + 2 H+ + ribose-5-phosphate | cytosol | 3.6.1.-, 3.6.1.13, 3.6.1.21 | SVIR_RS12395 and SVIR_RS03210 and SVIR_RS14380 and SVIR_RS06925 | -
2'-Deoxyadenosine 5'-diphosphate:oxidized-thioredoxin 2'-oxidoreductase | ADP + trdrd -> H2O + dADP + trdox | cytosol | 1.17.4.1 | SVIR_RS07985 or SVIR_RS07990 | -
ATP:dAMP phosphotransferase | ATP + H+ + dAMP <-> ADP + dADP | cytosol | 2.7.4.11, 2.7.4.3 | SVIR_RS02065 | -
ATP:dADP phosphotransferase | ATP + dADP <-> ADP + dATP | cytosol | 2.7.4.6 | SVIR_RS06050 | -
ATP:sulfate adenylyltransferase | ATP + Sulfate <-> PPi + APS | cytosol | 2.7.7.4 | SVIR_RS06250 or SVIR_RS06245 | -
ATP:GTP 3'-diphosphotransferase | ATP + GTP <-> AMP + 2 H+ + Guanosine 5'-triphosphate,3'-diphosphate | cytosol | 2.7.6.5 | SVIR_RS07360 | -
ATP diphosphate-lyase (cyclizing; 3',5'-cyclic-AMP-forming) | ATP -> PPi + H+ + cAMP | cytosol | 4.6.1.1 | (SVIR_RS00870 and SVIR_RS13960) or (SVIR_RS00870 and SVIR_RS13960) | -
ATP:adenosine 5'-phosphotransferase | ATP + Adenosine <-> ADP + AMP + H+ | cytosol | 2.7.1.20, 2.7.1.74 | SVIR_RS13195 | -
2'-Deoxyguanosine 5'-diphosphate:oxidized-thioredoxin 2'-oxidoreductase | GDP + trdrd -> H2O + dGDP + trdox | cytosol | 1.17.4.1 | SVIR_RS07985 or SVIR_RS07990 | -
Deoxyadenosine aminohydrolase | H2O + H+ + Deoxyadenosine -> NH3 + Deoxyinosine | cytosol | 3.5.4.4 | SVIR_RS02675 | -
Adenosine aminohydrolase | H2O + H+ + Adenosine -> NH3 + Inosine | cytosol | 3.5.4.4 | SVIR_RS02675 | -

Genes: SVIR_RS17485, SVIR_RS02760, SVIR_RS18640, SVIR_RS13255, SVIR_RS02065, SVIR_RS02955, SVIR_RS02960, SVIR_RS02345, SVIR_RS13870, SVIR_RS07355, SVIR_RS18560, SVIR_RS06050, SVIR_RS18715, SVIR_RS06730, SVIR_RS07930, SVIR_RS07605, SVIR_RS04050, SVIR_RS02445, SVIR_RS12395, SVIR_RS03210, SVIR_RS14380, SVIR_RS06925, SVIR_RS18705, SVIR_RS07985, SVIR_RS07990, SVIR_RS06250, SVIR_RS06245, SVIR_RS07360, SVIR_RS00870, SVIR_RS13960, SVIR_RS18555, SVIR_RS08510, SVIR_RS02330, SVIR_RS15430, SVIR_RS18610, SVIR_RS18615, SVIR_RS18620, SVIR_RS13195, SVIR_RS02440, SVIR_RS02675